A KEGG organism pathway
Organism: Undibacterium sp. YM2 (Prokaryotes > Bacteria > Betaproteobacteria > Undibacterium)
The steps and any description are KEGG's general ones. This genome's genes are matched to them by orthology.
Only part of this genome's gene assignments is listed here.

Genes
- metH (UNDYM_5428): 5-methyltetrahydrofolate--homocysteine methyltransferase [K00548; EC 2.1.1.13]

This pathway is Cobalamin transport and metabolism - Undibacterium sp. YM2.
KEGG pathway uny04980
Class: Organismal Systems > Digestive system
